# Biosynthesis of cofactors - Candidatus Nasuia deltocephalinicola
KEGG pathway ndl01240
Organism: Candidatus Nasuia deltocephalinicola (Prokaryotes > Bacteria > Betaproteobacteria > Nasuia)
The steps and any description are KEGG's general ones. This genome's genes are matched to them by orthology.
Only part of this genome's gene assignments is listed here.
Class: Pathway map

## Reactions
  6,7-Dimethyl-8-(D-ribityl)lumazine => Riboflavin. 2 6,7-Dimethyl-8-(D-ribityl)lumazine <=> Riboflavin + 5-Amino-6-(1-D-ribitylamino)uracil (R00066, EC 2.5.1.9). Catalysed by riboflavin synthase: ribC (NASALF_157).
  GTP => 7,8-Dihydroneopterin 3'-triphosphate. GTP + H2O <=> 7,8-Dihydroneopterin 3'-triphosphate + Formate (R00424, EC 3.5.4.16). Catalysed by GTP cyclohydrolase IB: folE (NASALF_073).
  L-Cysteine => [Enzyme]-S-sulfanylcysteine. [Enzyme]-cysteine + L-Cysteine <=> [Enzyme]-S-sulfanylcysteine + L-Alanine (R07460, EC 2.8.1.7). Catalysed by cysteine desulfurase: iscS (NASALF_113).
